Histidine metabolism in Yarrowia lipolytica CLIB122
Subsystem of blankName (bioengtaltech/eciYali5-GEM), a genome-scale metabolic model of Yarrowia lipolytica CLIB122. It holds 10 reactions and 8 genes.

1. ATP phosphoribosyltransferase
   ATP + PRPP -> diphosphate + 5-phosphoribosyl-ATP  (cytoplasm)
   Genes: YALI0C05170g

2. phosphoribosyl-ATP pyrophosphatase
   H2O + 5-phosphoribosyl-ATP -> H+_p+1 + diphosphate + 1-(5-phosphoribosyl)-5'-AMP  (cytoplasm)
   Genes: YALI0A15950g

3. phosphoribosyl-AMP cyclohydrolase
   H2O + 1-(5-phosphoribosyl)-5'-AMP -> 1-(5-phospho-D-ribosyl)-5-[(5-phospho-D-ribosylamino)methylideneamino]imidazole-4-carboxamide  (cytoplasm)
   Genes: YALI0A15950g

4. 1-(5-phosphoribosyl)-5-[(5-phosphoribosylamino)methylideneamino)imidazole-4-carboxamide isomerase
   1-(5-phospho-D-ribosyl)-5-[(5-phospho-D-ribosylamino)methylideneamino]imidazole-4-carboxamide -> 5-[(5-phospho-1-deoxy-D-ribulos-1-ylamino)methylideneamino]-1-(5-phospho-D-ribosyl)imidazole-4-carboxamide  (cytoplasm)
   Genes: YALI0F05192g

5. Imidazole-glycerol-3-phosphate synthase
   L-glutamine + 5-[(5-phospho-1-deoxy-D-ribulos-1-ylamino)methylideneamino]-1-(5-phospho-D-ribosyl)imidazole-4-carboxamide -> H+_p+1 + AICAR + L-glutamate + D-erythro-1-(imidazol-4-yl)glycerol 3-phosphate  (cytoplasm)
   Genes: YALI0C07128g

6. histidinol-phosphate transaminase
   L-glutamate + 3-(imidazol-4-yl)-2-oxopropyl dihydrogen phosphate -> 2-oxoglutarate + L-histidinol phosphate  (cytoplasm)
   Genes: YALI0E01254g

7. histidinol-phosphatase
   H2O + L-histidinol phosphate -> phosphate + L-histidinol  (cytoplasm)
   Genes: YALI0E05049g

8. histidinol dehydrogenase
   2 NAD + H2O + L-histidinol -> 3 H+_p+1 + 2 NADH + L-histidine  (cytoplasm)
   Genes: YALI0A15950g

9. hnRNP arginine N-methyltransferase
   S-adenosyl-L-methionine + L-histidine -> H+_p+1 + S-adenosyl-L-homocysteine + N(pros)-methyl-L-histidine  (cytoplasm)
   Genes: YALI0E18282g

10. imidazoleglycerol-phosphate dehydratase
   D-erythro-1-(imidazol-4-yl)glycerol 3-phosphate -> H2O + 3-(imidazol-4-yl)-2-oxopropyl dihydrogen phosphate  (cytoplasm)
   Genes: YALI0E33957g

Genes: YALI0C05170g, YALI0A15950g, YALI0E05049g, YALI0E01254g, YALI0E18282g, YALI0C07128g, YALI0E33957g, YALI0F05192g